SRR9206317.asm1 (Gibbons-Lab/2021_microbiome_course_data): Murein Biosynthesis
Organism: an organism or community that the file does not name
9 reactions and 5 genes.
The model file names no subsystems; reactions are grouped by the subsystem or pathway that their identifiers have in BiGG, VMH, KEGG or MetaCyc, so a group may be only a fragment of its pathway.

reaction | equation | compartment | EC | gene rule | PMID
MDDCP4pp: Murein D,D-carboxypeptidase (murein5p4p) (periplasm) | H2O + Two linked disacharide pentapeptide and tetrapeptide murein units (uncrosslinked, middle of chain) => D-Alanine + Two linked disacharide tetrapeptide murein units (uncrosslinked, middle of chain) | periplasm | 3.4.16.4 | - | -
MPTG: Murein polymerizing transglycosylase | 2 Undecaprenyl-diphospho-N-acetylmuramoyl-(N-acetylglucosamine)-L-ala-D-glu-meso-2,6-diaminopimeloyl-D-ala-D-ala [cytosol] => 2 H+ [cytosol] + Two linked disacharide pentapeptide murein units (uncrosslinked, middle of chain) [periplasm] + 2 Undecaprenyl diphosphate [cytosol] | several | - | k141_0_182 or k141_20_23 or k141_6_14 or (k141_0_182 and k141_20_23) or (k141_0_182 and k141_6_14) | -
MCTP1App: Murein crosslinking transpeptidase 1A:(A2pm->D-ala) (periplasm) | Two linked disacharide pentapeptide murein units (uncrosslinked, middle of chain) => D-Alanine + Two disacharide linked murein units, pentapeptide crosslinked tetrapeptide (A2pm->D-ala) (middle of chain) | periplasm | - | k141_0_183 or k141_38_57 or k141_6_14 or (k141_38_57 and k141_6_14) | -
MLDCP1App: Murein L,D-carboxypeptidase (murein5px4p) (periplasm) | H2O + Two disacharide linked murein units, pentapeptide crosslinked tetrapeptide (A2pm->D-ala) (middle of chain) => D-Alanyl-D-alanine + Two disacharide linked murein units, tripeptide crosslinked tetrapeptide (A2pm->D-ala) (middle of chain) | periplasm | 3.4.17.13 | - | -
MCTP1Bpp: Murein crosslinking transpeptidase 1B:(A2pm->A2pm) (periplasm) | Two linked disacharide pentapeptide murein units (uncrosslinked, middle of chain) => D-Alanyl-D-alanine + Two disacharide linked murein units, pentapeptide corsslinked tripeptide (A2pm->A2pm) (middle of chain) | periplasm | - | k141_0_183 or k141_38_57 or k141_6_14 | -
MLDCP3App: Murein L,D-carboxypeptidase (murein5px3p) (periplasm) | H2O + Two disacharide linked murein units, pentapeptide corsslinked tripeptide (A2pm->A2pm) (middle of chain) => D-Alanyl-D-alanine + Two disacharide linked murein units, tripeptide crosslinked tripeptide (A2pm->A2pm) (middle of chain) | periplasm | 3.4.17.13 | - | -
MPTG2: Murein polymerizing transglycosylase 2 (three linked units) | Two linked disacharide pentapeptide murein units (uncrosslinked, middle of chain) [periplasm] + Undecaprenyl-diphospho-N-acetylmuramoyl-(N-acetylglucosamine)-L-ala-D-glu-meso-2,6-diaminopimeloyl-D-ala-D-ala [cytosol] => H+ [cytosol] + Three linked disacharide pentapeptide murein units (uncrosslinked, middle of chain) [periplasm] + Undecaprenyl diphosphate [cytosol] | several | - | k141_0_182 or k141_20_23 or k141_6_14 or (k141_0_182 and k141_20_23) or (k141_0_182 and k141_6_14) | -
MCTP2App: Murein crosslinking transpeptidase 1A:(A2pm->D-ala) (periplasm) | Three linked disacharide pentapeptide murein units (uncrosslinked, middle of chain) => 2 D-Alanine + Three disacharide linked murein units (pentapeptide crosslinked tetrapeptide (A2pm->D-ala) tetrapeptide corsslinked tetrapeptide (A2pm->D-ala)) (middle of chain) | periplasm | - | k141_0_183 or k141_38_57 or k141_6_14 or (k141_38_57 and k141_6_14) | -
MDDCP2pp: Murein D,D-carboxypeptidase (murein5px4px4p) (periplasm) | H2O + Three disacharide linked murein units (pentapeptide crosslinked tetrapeptide (A2pm->D-ala) tetrapeptide corsslinked tetrapeptide (A2pm->D-ala)) (middle of chain) => D-Alanine + Three disacharide linked murein units (tetrapeptide crosslinked tetrapeptide (A2pm->D-ala) & tetrapeptide corsslinked tetrapeptide (A2pm->D-ala)) (middle of chain) | periplasm | 3.4.16.4 | - | -

Genes: k141_0_183, k141_38_57, k141_6_14, k141_0_182, k141_20_23